Pathway: Biosynthesis of secondary metabolites - Sphingobium amiense (part 3 of 3)
KEGG pathway sami01110
Organism: Sphingobium amiense (Prokaryotes > Bacteria > Alphaproteobacteria > Sphingobium)
Genes are placed on KEGG's reference pathway by orthology. The organism may not use every step.

[Further reactions]
* Phosphatidylethanolamine <=> Phosphatidyl-N-methylethanolamine. S-Adenosyl-L-methionine + Phosphatidylethanolamine <=> S-Adenosyl-L-homocysteine + Phosphatidyl-N-methylethanolamine (R02056, EC 2.1.1.17). Catalysed by phosphatidylethanolamine/phosphatidyl-N-methylethanolamine N-methyltransferase: SAMIE_1004190.
* Phosphatidyl-N-methylethanolamine <=> Phosphatidyl-N-dimethylethanolamine. S-Adenosyl-L-methionine + Phosphatidyl-N-methylethanolamine <=> S-Adenosyl-L-homocysteine + Phosphatidyl-N-dimethylethanolamine (R03424, EC 2.1.1.71). Catalysed by phosphatidylethanolamine/phosphatidyl-N-methylethanolamine N-methyltransferase: SAMIE_1004190.
* Phosphatidyl-N-dimethylethanolamine <=> Phosphatidylcholine. S-Adenosyl-L-methionine + Phosphatidyl-N-dimethylethanolamine <=> S-Adenosyl-L-homocysteine + Phosphatidylcholine (R01320, EC 2.1.1.71). Catalysed by phosphatidylethanolamine/phosphatidyl-N-methylethanolamine N-methyltransferase: SAMIE_1004190.
* ADP <=> ATP. ATP + NDP <=> ADP + Nucleoside triphosphate (R00331, EC 2.7.4.6). Catalysed by nucleoside-diphosphate kinase: SAMIE_1019550.
* L-Glutamate 5-semialdehyde <=> L-Glutamyl 5-phosphate. L-Glutamate 5-semialdehyde + Orthophosphate + NADP+ <=> L-Glutamyl 5-phosphate + NADPH + H+ (R03313, EC 1.2.1.41). Catalysed by glutamate-5-semialdehyde dehydrogenase: SAMIE_1026480.
* N-Acetyl-L-glutamate 5-semialdehyde <=> N-Acetyl-L-glutamate 5-phosphate. N-Acetyl-L-glutamate 5-semialdehyde + Orthophosphate + NADP+ <=> N-Acetyl-L-glutamate 5-phosphate + NADPH + H+ (R03443, EC 1.2.1.38). Catalysed by N-acetyl-gamma-glutamyl-phosphate reductase: SAMIE_1016760.
* L-Ornithine <=> Putrescine. L-Ornithine <=> Putrescine + CO2 (R00670, EC 4.1.1.17). Catalysed by ornithine decarboxylase: SAMIE_1007660.
* S-Adenosylmethioninamine + Putrescine <=> Spermidine. S-Adenosylmethioninamine + Putrescine <=> 5'-Methylthioadenosine + Spermidine (R01920, EC 2.5.1.16). Catalysed by spermidine synthase: SAMIE_3001630.
* sn-Glycerol 3-phosphate <=> Glycerone phosphate. sn-Glycerol 3-phosphate + NAD+ <=> Glycerone phosphate + NADH + H+ (R00842, EC 1.1.1.94). Catalysed by glycerol-3-phosphate dehydrogenase (NAD(P)+): SAMIE_1028120.
* sn-Glycerol 3-phosphate <=> Glycerone phosphate. sn-Glycerol 3-phosphate + NADP+ <=> Glycerone phosphate + NADPH + H+ (R00844, EC 1.1.1.94). Catalysed by glycerol-3-phosphate dehydrogenase (NAD(P)+): SAMIE_1028120.
* sn-Glycerol 3-phosphate <=> Glycerone phosphate. sn-Glycerol 3-phosphate + FAD <=> Glycerone phosphate + FADH2 (R00848, EC 1.1.5.3). Catalysed by glycerol-3-phosphate dehydrogenase: SAMIE_1017080.
* sn-Glycerol 3-phosphate <=> 1-Acyl-sn-glycerol 3-phosphate. Acyl phosphate + sn-Glycerol 3-phosphate <=> 1-Acyl-sn-glycerol 3-phosphate + Orthophosphate (R12241, EC 2.3.1.275). Catalysed by acyl phosphate:glycerol-3-phosphate acyltransferase: SAMIE_1007780.
* D-Ribulose 5-phosphate <=> D-Xylulose 5-phosphate (R01529, EC 5.1.3.1). Catalysed by ribulose-phosphate 3-epimerase: SAMIE_1027970.
* 2-Polyprenyl-6-methoxyphenol <=> 2-Polyprenyl-6-methoxy-1,4-benzoquinone. 2-Polyprenyl-6-methoxyphenol + Oxygen <=> 2-Polyprenyl-6-methoxy-1,4-benzoquinone + H2O (R08773, EC 1.14.13.-). Catalysed by 2-octaprenyl-6-methoxyphenol hydroxylase: SAMIE_1031840.
* 2-Polyprenyl-6-methoxy-1,4-benzoquinone <=> 2-Polyprenyl-3-methyl-6-methoxy-1,4-benzoquinone. 2-Polyprenyl-6-methoxy-1,4-benzoquinone + S-Adenosyl-L-methionine <=> 2-Polyprenyl-3-methyl-6-methoxy-1,4-benzoquinone + S-Adenosyl-L-homocysteine (R08774). Catalysed by demethylmenaquinone methyltransferase / 2-methoxy-6-polyprenyl-1,4-benzoquinol methylase: SAMIE_1036130.
* 2-Polyprenyl-3-methyl-6-methoxy-1,4-benzoquinone <=> 2-Polyprenyl-3-methyl-5-hydroxy-6-methoxy-1,4-benzoquinone. 2-Polyprenyl-3-methyl-6-methoxy-1,4-benzoquinone + Reduced acceptor + Oxygen <=> 2-Polyprenyl-3-methyl-5-hydroxy-6-methoxy-1,4-benzoquinone + Acceptor + H2O (R08775, EC 1.14.13.-). Catalysed by 3-demethoxyubiquinol 3-hydroxylase: SAMIE_1025810.
* D-Fructose 6-phosphate <=> D-Fructose 1,6-bisphosphate. ATP + D-Fructose 6-phosphate <=> ADP + D-Fructose 1,6-bisphosphate (R00756, EC 2.7.1.11). Catalysed by 6-phosphofructokinase 2: SAMIE_1011210.
* D-Fructose 1,6-bisphosphate <=> Glycerone phosphate + D-Glyceraldehyde 3-phosphate (R01068, EC 4.1.2.13). Catalysed by fructose-bisphosphate aldolase, class I: SAMIE_1008580.
* D-Glyceraldehyde 3-phosphate <=> Glycerone phosphate (R01015, EC 5.3.1.1). Catalysed by triosephosphate isomerase (TIM): SAMIE_1005440.
* D-Glyceraldehyde 3-phosphate <=> 3-Phospho-D-glyceroyl phosphate. D-Glyceraldehyde 3-phosphate + Orthophosphate + NAD+ <=> 3-Phospho-D-glyceroyl phosphate + NADH + H+ (R01061, EC 1.2.1.12). Catalysed by glyceraldehyde 3-phosphate dehydrogenase (phosphorylating): SAMIE_1008560.
* D-Glyceraldehyde 3-phosphate + D-Fructose 6-phosphate <=> D-Erythrose 4-phosphate + D-Xylulose 5-phosphate. D-Fructose 6-phosphate + D-Glyceraldehyde 3-phosphate <=> D-Erythrose 4-phosphate + D-Xylulose 5-phosphate (R01067, EC 2.2.1.1). Catalysed by transketolase: SAMIE_1008550.
* D-Glyceraldehyde 3-phosphate + Sedoheptulose 7-phosphate <=> D-Xylulose 5-phosphate + D-Ribose 5-phosphate. Sedoheptulose 7-phosphate + D-Glyceraldehyde 3-phosphate <=> D-Ribose 5-phosphate + D-Xylulose 5-phosphate (R01641, EC 2.2.1.1). Catalysed by transketolase: SAMIE_1008550.
* D-Ribose 5-phosphate <=> 5-Phospho-alpha-D-ribose 1-diphosphate. ATP + D-Ribose 5-phosphate <=> AMP + 5-Phospho-alpha-D-ribose 1-diphosphate (R01049, EC 2.7.6.1). Catalysed by ribose-phosphate pyrophosphokinase: SAMIE_1011160, SAMIE_1028200, SAMIE_3000930.
* D-Ribose 5-phosphate <=> D-Ribulose 5-phosphate (R01056, EC 5.3.1.6). Catalysed by ribose 5-phosphate isomerase B: SAMIE_1012410.
* D-Glyceraldehyde 3-phosphate + Sedoheptulose 7-phosphate <=> D-Erythrose 4-phosphate + D-Fructose 6-phosphate. Sedoheptulose 7-phosphate + D-Glyceraldehyde 3-phosphate <=> D-Erythrose 4-phosphate + D-Fructose 6-phosphate (R08575, EC 2.2.1.2). Catalysed by transaldolase: SAMIE_1018240.
* D-Fructose 6-phosphate <=> D-Fructose 1,6-bisphosphate. D-Fructose 1,6-bisphosphate + H2O <=> D-Fructose 6-phosphate + Orthophosphate (R00762, EC 3.1.3.11). Catalysed by fructose-1,6-bisphosphatase I: SAMIE_1009400; fructose-1,6-bisphosphatase II / sedoheptulose-1,7-bisphosphatase: SAMIE_1025690.
* 2-Oxoadipate <=> Glutaryl-CoA. 2-Oxoadipate + CoA + NAD+ <=> Glutaryl-CoA + CO2 + NADH + H+ (R01933, EC 1.2.1.-). Catalysed by dihydrolipoyl dehydrogenase: SAMIE_1003620, SAMIE_1005070, SAMIE_1007900; 2-oxoglutarate dehydrogenase E2 component (dihydrolipoamide succinyltransferase): SAMIE_1003610.
* Indole <=> L-Tryptophan. L-Serine + Indole <=> L-Tryptophan + H2O (R00674, EC 4.2.1.20). Catalysed by tryptophan synthase alpha chain: SAMIE_1008210; tryptophan synthase beta chain: SAMIE_1008220.
* Agmatine <=> N-Carbamoylputrescine. Agmatine + H2O <=> N-Carbamoylputrescine + Ammonia (R01416, EC 3.5.3.12). Catalysed by agmatine deiminase: SAMIE_1012340.
* Agmatine <=> N1-[(S)-3-amino-3-carboxypropyl]agmatine. N1-[(S)-3-amino-3-carboxypropyl]agmatine + NADP+ + H2O <=> Agmatine + L-Aspartate 4-semialdehyde + NADPH + H+ (R13291, EC 1.5.1.55). Catalysed by carboxyaminopropylagmatine dehydrogenase: SAMIE_1007680.
* N1-[(S)-3-amino-3-carboxypropyl]agmatine <=> N1-(3-Aminopropyl)agmatine. N1-[(S)-3-amino-3-carboxypropyl]agmatine <=> N1-(3-Aminopropyl)agmatine + CO2 (R13284, EC 4.1.1.127). Catalysed by carboxyaminopropylagmatine decarboxylase: SAMIE_1007670.
* Propanoyl-CoA <=> (S)-Methylmalonyl-CoA. ATP + Propanoyl-CoA + HCO3- <=> ADP + Orthophosphate + (S)-Methylmalonyl-CoA (R01859, EC 6.4.1.3). Catalysed by propionyl-CoA carboxylase alpha subunit: SAMIE_1012670; propionyl-CoA carboxylase beta subunit: SAMIE_1012630.
* Prephenate <=> 3-(4-Hydroxyphenyl)pyruvate. Prephenate + NAD+ <=> 3-(4-Hydroxyphenyl)pyruvate + CO2 + NADH + H+ (R01728, EC 1.3.1.12). Catalysed by cyclohexadieny/prephenate dehydrogenase: SAMIE_1033030.
* Isocitrate <=> Oxalosuccinate. Isocitrate + NADP+ <=> Oxalosuccinate + NADPH + H+ (R01899, EC 1.1.1.42). Catalysed by isocitrate dehydrogenase: SAMIE_1009480.
* Oxalosuccinate <=> 2-Oxoglutarate. Oxalosuccinate <=> 2-Oxoglutarate + CO2 (R00268, EC 1.1.1.42). Catalysed by isocitrate dehydrogenase: SAMIE_1009480.
* (S)-Malate <=> Fumarate. (S)-Malate <=> Fumarate + H2O (R01082, EC 4.2.1.2). Catalysed by fumarate hydratase, class I: SAMIE_1027540; fumarate hydratase, class II: SAMIE_1024760.
* D-Glucose 1-phosphate <=> alpha-D-Glucose 6-phosphate (R00959, EC 5.4.2.2). Catalysed by phosphoglucomutase: SAMIE_1006610.
* alpha-D-Glucose 6-phosphate <=> beta-D-Glucose 6-phosphate (R02739, EC 5.3.1.9). Catalysed by glucose-6-phosphate isomerase: SAMIE_1007850.
* beta-D-Glucose 6-phosphate <=> D-Glucono-1,5-lactone 6-phosphate. beta-D-Glucose 6-phosphate + NADP+ <=> D-Glucono-1,5-lactone 6-phosphate + NADPH + H+ (R02736, EC 1.1.1.363, 1.1.1.49). Catalysed by glucose-6-phosphate 1-dehydrogenase: SAMIE_1006250.
* D-Glucono-1,5-lactone 6-phosphate <=> 6-Phospho-D-gluconate. D-Glucono-1,5-lactone 6-phosphate + H2O <=> 6-Phospho-D-gluconate (R02035, EC 3.1.1.31). Catalysed by 6-phosphogluconolactonase: SAMIE_1006290.
* beta-D-Glucose 6-phosphate <=> D-Glucono-1,5-lactone 6-phosphate. beta-D-Glucose 6-phosphate + NAD+ <=> D-Glucono-1,5-lactone 6-phosphate + NADH + H+ (R10907, EC 1.1.1.363). Catalysed by glucose-6-phosphate 1-dehydrogenase: SAMIE_1006250.
* alpha-D-Glucose 6-phosphate <=> beta-D-Fructose 6-phosphate (R02740, EC 5.3.1.9). Catalysed by glucose-6-phosphate isomerase: SAMIE_1007850.
* alpha-D-Glucose 6-phosphate <=> D-Fructose 6-phosphate (R13199, EC 5.3.1.9). Catalysed by glucose-6-phosphate isomerase: SAMIE_1007850.
* D-Glucose 1-phosphate <=> D-Glucose 6-phosphate (R08639, EC 5.4.2.2). Catalysed by phosphoglucomutase: SAMIE_1006610.
* D-Glucose 6-phosphate <=> D-Glucose. ATP + D-Glucose <=> ADP + D-Glucose 6-phosphate (R00299, EC 2.7.1.2). Catalysed by glucokinase: SAMIE_1006230, SAMIE_1007740.
* D-Glucono-1,5-lactone <=> D-Gluconic acid. D-Glucono-1,5-lactone + H2O <=> D-Gluconic acid (R01519, EC 3.1.1.17). Catalysed by gluconolactonase: SAMIE_1002070.
* D-Gluconic acid <=> 6-Phospho-D-gluconate. ATP + D-Gluconic acid <=> ADP + 6-Phospho-D-gluconate (R01737, EC 2.7.1.12). Catalysed by gluconokinase: SAMIE_1030540.
* D-Glucose 6-phosphate <=> D-Fructose 6-phosphate (R00771, EC 5.3.1.9). Catalysed by glucose-6-phosphate isomerase: SAMIE_1007850.
* 1D-myo-Inositol 3-phosphate <=> myo-Inositol. 1D-myo-Inositol 3-phosphate + H2O <=> myo-Inositol + Orthophosphate (R01187, EC 3.1.3.25). Catalysed by myo-inositol-1(or 4)-monophosphatase: SAMIE_1014140, SAMIE_1031980.
* Starch <=> D-Glucose 1-phosphate. Starch + Orthophosphate <=> Amylose + D-Glucose 1-phosphate (R02111, EC 2.4.1.1). Catalysed by glycogen phosphorylase: SAMIE_1014500.
* L-Homoserine <=> O-Succinyl-L-homoserine. Succinyl-CoA + L-Homoserine <=> CoA + O-Succinyl-L-homoserine (R01777, EC 2.3.1.46). Catalysed by homoserine O-acetyltransferase/O-succinyltransferase: SAMIE_1033060.
* Succinate <=> Succinyl-CoA. ATP + Succinate + CoA <=> ADP + Orthophosphate + Succinyl-CoA (R00405, EC 6.2.1.5). Catalysed by succinyl-CoA synthetase alpha subunit: SAMIE_1003590; succinyl-CoA synthetase beta subunit: SAMIE_1016450.
* Succinate <=> Fumarate. Quinone + Succinate <=> Hydroquinone + Fumarate (R02164, EC 1.3.5.1). Catalysed by succinate dehydrogenase flavoprotein subunit: SAMIE_1020820; succinate dehydrogenase iron-sulfur subunit: SAMIE_1003540; succinate dehydrogenase cytochrome b subunit: SAMIE_1020840; succinate dehydrogenase membrane anchor subunit: SAMIE_1020830.
* L-Threonine <=> Glycine. L-Threonine <=> Glycine + Acetaldehyde (R00751, EC 4.1.2.48). Catalysed by threonine aldolase: SAMIE_1025960.
* L-Threonine <=> 2-Oxobutanoate. L-Threonine <=> 2-Oxobutanoate + Ammonia (R00996, EC 4.3.1.19). Catalysed by threonine dehydratase: SAMIE_1010000, SAMIE_1010200.
* Links Echinenone and 3'-Hydroxyechinenone. Echinenone + 2 Reduced ferredoxin + H+ + Oxygen <=> 3'-Hydroxyechinenone + 2 Oxidized ferredoxin + H2O (R07561, EC 1.14.15.24). Catalysed by beta-carotene 3-hydroxylase: SAMIE_1024750.
* Links 3'-Hydroxyechinenone and Adonixanthin. 3'-Hydroxyechinenone + 2 Reduced ferredoxin + H+ + Oxygen <=> Adonixanthin + 2 Oxidized ferredoxin + H2O (R07569, EC 1.14.15.24). Catalysed by beta-carotene 3-hydroxylase: SAMIE_1024750.
* Echinenone <=> 3-Hydroxyechinenone. Echinenone + 2 Reduced ferredoxin + H+ + Oxygen <=> 3-Hydroxyechinenone + 2 Oxidized ferredoxin + H2O (R07562, EC 1.14.15.24). Catalysed by beta-carotene 3-hydroxylase: SAMIE_1024750.
* 3-Hydroxyechinenone <=> Adonixanthin. 3-Hydroxyechinenone + 2 Reduced ferredoxin + H+ + Oxygen <=> Adonixanthin + 2 Oxidized ferredoxin + H2O (R07570, EC 1.14.15.24). Catalysed by beta-carotene 3-hydroxylase: SAMIE_1024750.
* Penicillin <=> Penicilloic acid. Penicillin + H2O <=> Penicilloic acid (R06363, EC 3.5.2.6). Catalysed by beta-lactamase class A: SAMIE_1000520, SAMIE_1002150, SAMIE_1013850.
* Fe-coproporphyrin III <=> Coproporphyrin III. Fe-coproporphyrin III + 2 H+ <=> Coproporphyrin III + Fe2+ (R11329, EC 4.99.1.9). Catalysed by protoporphyrin/coproporphyrin ferrochelatase: SAMIE_1020470.
* Aminofructose 6-phosphate <=> Iminoerythrose 4-phosphate. Aminofructose 6-phosphate + D-Ribose 5-phosphate <=> Iminoerythrose 4-phosphate + Sedoheptulose 7-phosphate (R06590, EC 2.2.1.1). Catalysed by transketolase: SAMIE_1008550.
* AMP <=> ADP. ATP + AMP <=> 2 ADP (R00127, EC 2.7.4.3). Catalysed by adenylate kinase: SAMIE_1024980.
* IMP <=> 1-(5'-Phosphoribosyl)-5-formamido-4-imidazolecarboxamide. IMP + H2O <=> 1-(5'-Phosphoribosyl)-5-formamido-4-imidazolecarboxamide (R01127, EC 3.5.4.10). Catalysed by phosphoribosylaminoimidazolecarboxamide formyltransferase / IMP cyclohydrolase: SAMIE_1027990.
* IMP <=> Xanthosine 5'-phosphate. IMP + NAD+ + H2O <=> Xanthosine 5'-phosphate + NADH + H+ (R01130, EC 1.1.1.205). Catalysed by IMP dehydrogenase: SAMIE_1002220.
* L-Asparagine <=> L-Aspartate. L-Asparagine + H2O <=> L-Aspartate + Ammonia (R00485, EC 3.5.1.1). Catalysed by L-asparaginase: SAMIE_1020260.
* Sulfate <=> Adenylyl sulfate. ATP + Sulfate <=> Diphosphate + Adenylyl sulfate (R00529, EC 2.7.7.4). Catalysed by bifunctional enzyme CysN/CysC: SAMIE_1024480; sulfate adenylyltransferase subunit 2: SAMIE_1024470.
* L-Asparagine <=> L-Aspartate. ATP + L-Aspartate + L-Glutamine + H2O <=> AMP + Diphosphate + L-Asparagine + L-Glutamate (R00578, EC 6.3.5.4). Catalysed by asparagine synthase (glutamine-hydrolysing): SAMIE_1009960.
* Ethanol <=> Acetaldehyde. Ethanol + NAD+ <=> Acetaldehyde + NADH + H+ (R00754, EC 1.1.1.1). Catalysed by S-(hydroxymethyl)glutathione dehydrogenase / alcohol dehydrogenase: SAMIE_1000380, SAMIE_2000240; alcohol dehydrogenase, propanol-preferring: SAMIE_1011120, SAMIE_3001470.
* 5-Phosphoribosylamine <=> 5-Phospho-alpha-D-ribose 1-diphosphate. 5-Phosphoribosylamine + Diphosphate + L-Glutamate <=> L-Glutamine + 5-Phospho-alpha-D-ribose 1-diphosphate + H2O (R01072, EC 2.4.2.14). Catalysed by amidophosphoribosyltransferase: SAMIE_1007410.
* L-Leucine <=> 4-Methyl-2-oxopentanoate. L-Leucine + H2O + NAD+ <=> 4-Methyl-2-oxopentanoate + Ammonia + NADH + H+ (R01088, EC 1.4.1.9). Catalysed by leucine dehydrogenase: SAMIE_1016300.
* L-Leucine <=> 4-Methyl-2-oxopentanoate. L-Leucine + 2-Oxoglutarate <=> 4-Methyl-2-oxopentanoate + L-Glutamate (R01090, EC 2.6.1.42). Catalysed by branched-chain amino acid aminotransferase: SAMIE_1025950.
* Butanoyl-CoA <=> Crotonoyl-CoA. Butanoyl-CoA + FAD <=> FADH2 + Crotonoyl-CoA (R01175, EC 1.3.8.1, 1.3.8.7). Catalysed by butyryl-CoA dehydrogenase: SAMIE_1033840, SAMIE_2000960; acyl-CoA dehydrogenase: SAMIE_1015970, SAMIE_1019060, SAMIE_1032470, SAMIE_4000120.
* alpha-D-Glucose <=> beta-D-Glucose (R01602, EC 5.1.3.3). Catalysed by aldose 1-epimerase: SAMIE_1000770, SAMIE_1003990.
* beta-D-Glucose <=> beta-D-Glucose 6-phosphate. ATP + beta-D-Glucose <=> ADP + beta-D-Glucose 6-phosphate (R01600, EC 2.7.1.2). Catalysed by glucokinase: SAMIE_1006230, SAMIE_1007740.
* Apo-[acyl-carrier protein] <=> Acyl-carrier protein. CoA + Apo-[acyl-carrier protein] <=> Adenosine 3',5'-bisphosphate + Acyl-carrier protein (R01625, EC 2.7.8.7). Catalysed by holo-[acyl-carrier protein] synthase: SAMIE_1033170.
* alpha-D-Glucose <=> alpha-D-Glucose 6-phosphate. ATP + alpha-D-Glucose <=> ADP + alpha-D-Glucose 6-phosphate (R01786, EC 2.7.1.2). Catalysed by glucokinase: SAMIE_1006230, SAMIE_1007740.
* (S)-3-Hydroxybutanoyl-CoA <=> Acetoacetyl-CoA. (S)-3-Hydroxybutanoyl-CoA + NAD+ <=> Acetoacetyl-CoA + NADH + H+ (R01975, EC 1.1.1.35). Catalysed by 3-hydroxyacyl-CoA dehydrogenase / enoyl-CoA hydratase / 3-hydroxybutyryl-CoA epimerase: SAMIE_1006320.
* N-Acetylornithine <=> N-Acetyl-L-glutamate 5-semialdehyde. N-Acetylornithine + 2-Oxoglutarate <=> N-Acetyl-L-glutamate 5-semialdehyde + L-Glutamate (R02283, EC 2.6.1.11). Catalysed by acetylornithine/N-succinyldiaminopimelate aminotransferase: SAMIE_1024050, SAMIE_1035230.
* Prunasin <=> Mandelonitrile. Prunasin + H2O <=> Mandelonitrile + D-Glucose (R02558, EC 3.2.1.21). Catalysed by beta-glucosidase: SAMIE_1002090, SAMIE_1030210, SAMIE_1033960; beta-glucosidase: SAMIE_1029580.
* Prunasin <=> Amygdalin. Prunasin + D-Glucose <=> Amygdalin + H2O (R02985, EC 3.2.1.21). Catalysed by beta-glucosidase: SAMIE_1002090, SAMIE_1030210, SAMIE_1033960; beta-glucosidase: SAMIE_1029580.
* (S)-3-Hydroxybutanoyl-CoA <=> Crotonoyl-CoA. (S)-3-Hydroxybutanoyl-CoA <=> Crotonoyl-CoA + H2O (R03026, EC 4.2.1.17). Catalysed by enoyl-CoA hydratase: SAMIE_1029570; 3-hydroxyacyl-CoA dehydrogenase / enoyl-CoA hydratase / 3-hydroxybutyryl-CoA epimerase: SAMIE_1006320.
* (S)-2-Methylbutanoyl-CoA <=> 2-Methylbut-2-enoyl-CoA. (S)-2-Methylbutanoyl-CoA + Acceptor <=> 2-Methylbut-2-enoyl-CoA + Reduced acceptor (R03172, EC 1.3.8.1, 1.3.8.7). Catalysed by butyryl-CoA dehydrogenase: SAMIE_1033840, SAMIE_2000960; acyl-CoA dehydrogenase: SAMIE_1015970, SAMIE_1019060, SAMIE_1032470, SAMIE_4000120.
* Links (S)-2-Methylbutanoyl-CoA and CoA. (S)-2-Methylbutanoyl-CoA + Enzyme N6-(dihydrolipoyl)lysine <=> CoA + [Dihydrolipoyllysine-residue (2-methylpropanoyl)transferase] S-(2-methylbutanoyl)dihydrolipoyllysine (R03174, EC 2.3.1.168). Catalysed by 2-oxoisovalerate dehydrogenase E2 component (dihydrolipoyl transacylase): SAMIE_1008500, SAMIE_1016330.
* 5-Phosphoribosylamine <=> 5'-Phosphoribosylglycinamide. ATP + 5-Phosphoribosylamine + Glycine <=> ADP + Orthophosphate + 5'-Phosphoribosylglycinamide (R04144, EC 6.3.4.13). Catalysed by phosphoribosylamine---glycine ligase: SAMIE_1028400.
* 5'-Phosphoribosylglycinamide <=> 5'-Phosphoribosyl-N-formylglycinamide. 10-Formyltetrahydrofolate + 5'-Phosphoribosylglycinamide <=> Tetrahydrofolate + 5'-Phosphoribosyl-N-formylglycinamide (R04325, EC 2.1.2.2). Catalysed by phosphoribosylglycinamide formyltransferase 1: SAMIE_1021840.
* 5'-Phosphoribosyl-N-formylglycinamide <=> 2-(Formamido)-N1-(5'-phosphoribosyl)acetamidine. ATP + 5'-Phosphoribosyl-N-formylglycinamide + L-Glutamine + H2O <=> ADP + Orthophosphate + 2-(Formamido)-N1-(5'-phosphoribosyl)acetamidine + L-Glutamate (R04463, EC 6.3.5.3). Catalysed by phosphoribosylformylglycinamidine synthase subunit PurQ / glutaminase: SAMIE_1014220; phosphoribosylformylglycinamidine synthase subunit PurL: SAMIE_1009740.
* 2-(Formamido)-N1-(5'-phosphoribosyl)acetamidine <=> Aminoimidazole ribotide. ATP + 2-(Formamido)-N1-(5'-phosphoribosyl)acetamidine <=> ADP + Orthophosphate + Aminoimidazole ribotide (R04208, EC 6.3.3.1). Catalysed by phosphoribosylformylglycinamidine cyclo-ligase: SAMIE_1021830.
* Aminoimidazole ribotide <=> 5-Carboxyamino-1-(5-phospho-D-ribosyl)imidazole. ATP + Aminoimidazole ribotide + HCO3- <=> ADP + Orthophosphate + 5-Carboxyamino-1-(5-phospho-D-ribosyl)imidazole (R07404, EC 6.3.4.18). Catalysed by 5-(carboxyamino)imidazole ribonucleotide synthase: SAMIE_1005690.
* 5-Carboxyamino-1-(5-phospho-D-ribosyl)imidazole <=> 1-(5-Phospho-D-ribosyl)-5-amino-4-imidazolecarboxylate (R07405, EC 5.4.99.18). Catalysed by 5-(carboxyamino)imidazole ribonucleotide mutase: SAMIE_1005680.
* 1-(5-Phospho-D-ribosyl)-5-amino-4-imidazolecarboxylate <=> 1-(5'-Phosphoribosyl)-5-amino-4-(N-succinocarboxamide)-imidazole. ATP + 1-(5-Phospho-D-ribosyl)-5-amino-4-imidazolecarboxylate + L-Aspartate <=> ADP + Orthophosphate + 1-(5'-Phosphoribosyl)-5-amino-4-(N-succinocarboxamide)-imidazole (R04591, EC 6.3.2.6). Catalysed by phosphoribosylaminoimidazole-succinocarboxamide synthase: SAMIE_1014200.
* 1-(5'-Phosphoribosyl)-5-amino-4-(N-succinocarboxamide)-imidazole <=> 1-(5'-Phosphoribosyl)-5-amino-4-imidazolecarboxamide. 1-(5'-Phosphoribosyl)-5-amino-4-(N-succinocarboxamide)-imidazole <=> Fumarate + 1-(5'-Phosphoribosyl)-5-amino-4-imidazolecarboxamide (R04559, EC 4.3.2.2). Catalysed by adenylosuccinate lyase: SAMIE_1004050.
* 1-(5'-Phosphoribosyl)-5-amino-4-imidazolecarboxamide <=> 1-(5'-Phosphoribosyl)-5-formamido-4-imidazolecarboxamide. 10-Formyltetrahydrofolate + 1-(5'-Phosphoribosyl)-5-amino-4-imidazolecarboxamide <=> Tetrahydrofolate + 1-(5'-Phosphoribosyl)-5-formamido-4-imidazolecarboxamide (R04560, EC 2.1.2.3). Catalysed by phosphoribosylaminoimidazolecarboxamide formyltransferase / IMP cyclohydrolase: SAMIE_1027990.
* (2S,3S)-3-Hydroxy-2-methylbutanoyl-CoA <=> 2-Methylacetoacetyl-CoA. (2S,3S)-3-Hydroxy-2-methylbutanoyl-CoA + NAD+ <=> 2-Methylacetoacetyl-CoA + NADH + H+ (R04203, EC 1.1.1.35). Catalysed by 3-hydroxyacyl-CoA dehydrogenase / enoyl-CoA hydratase / 3-hydroxybutyryl-CoA epimerase: SAMIE_1006320.
* (2S,3S)-3-Hydroxy-2-methylbutanoyl-CoA <=> 2-Methylbut-2-enoyl-CoA. (2S,3S)-3-Hydroxy-2-methylbutanoyl-CoA <=> 2-Methylbut-2-enoyl-CoA + H2O (R04204, EC 4.2.1.17). Catalysed by enoyl-CoA hydratase: SAMIE_1029570; 3-hydroxyacyl-CoA dehydrogenase / enoyl-CoA hydratase / 3-hydroxybutyryl-CoA epimerase: SAMIE_1006320.
* 2-Octaprenyl-6-methoxy-1,4-benzoquinone <=> 2-Octaprenyl-3-methyl-6-methoxy-1,4-benzoquinone. 2-Octaprenyl-6-methoxy-1,4-benzoquinone + S-Adenosyl-L-methionine <=> 2-Octaprenyl-3-methyl-6-methoxy-1,4-benzoquinone + S-Adenosyl-L-homocysteine (R04990). Catalysed by demethylmenaquinone methyltransferase / 2-methoxy-6-polyprenyl-1,4-benzoquinol methylase: SAMIE_1036130.
* 2-Octaprenyl-3-methyl-5-hydroxy-6-methoxy-1,4-benzoquinone <=> Ubiquinone-8. 2-Octaprenyl-3-methyl-5-hydroxy-6-methoxy-1,4-benzoquinone + S-Adenosyl-L-methionine <=> Ubiquinone-8 + S-Adenosyl-L-homocysteine (R05614, EC 2.1.1.64). Catalysed by 2-polyprenyl-6-hydroxyphenyl methylase / 3-demethylubiquinone-9 3-methyltransferase: SAMIE_1022030.
* Lathosterol <=> 7-Dehydrocholesterol. Lathosterol + 2 Ferrocytochrome b5 + Oxygen + 2 H+ <=> 7-Dehydrocholesterol + 2 Ferricytochrome b5 + 2 H2O (R07215, EC 1.14.19.20). Catalysed by Delta7-sterol 5-desaturase: SAMIE_1021640.
* UDP-glucose <=> D-Glucose 1-phosphate. UTP + D-Glucose 1-phosphate <=> Diphosphate + UDP-glucose (R00289, EC 2.7.7.9). Catalysed by UTP--glucose-1-phosphate uridylyltransferase: SAMIE_1027910.
* UDP-glucose <=> Amylose. UDP-glucose + Amylose <=> UDP + Amylose (R00292, EC 2.4.1.11). Catalysed by glycogen synthase: SAMIE_1025530.
* D-Fructose <=> D-Fructose 6-phosphate. ATP + D-Fructose <=> ADP + D-Fructose 6-phosphate (R00760, EC 2.7.1.4). Catalysed by fructokinase: SAMIE_1007080, SAMIE_1023320.
* Sucrose <=> D-Fructose. Sucrose + H2O <=> D-Fructose + D-Glucose (R00801, EC 3.2.1.20). Catalysed by alpha-glucosidase: SAMIE_1029750, SAMIE_1029760.
* UDP-glucose <=> alpha,alpha'-Trehalose 6-phosphate. UDP-glucose + alpha-D-Glucose 6-phosphate <=> UDP + alpha,alpha'-Trehalose 6-phosphate (R02737, EC 2.4.1.15). Catalysed by trehalose 6-phosphate synthase: SAMIE_1012420.
* alpha,alpha'-Trehalose 6-phosphate <=> alpha,alpha-Trehalose. alpha,alpha'-Trehalose 6-phosphate + H2O <=> alpha,alpha-Trehalose + Orthophosphate (R02778, EC 3.1.3.12). Catalysed by trehalose 6-phosphate phosphatase: SAMIE_1012440.
* (S)-3-Methyl-2-oxopentanoic acid + Enzyme N6-(lipoyl)lysine <=> [Dihydrolipoyllysine-residue (2-methylpropanoyl)transferase] S-(2-methylbutanoyl)dihydrolipoyllysine + CO2 (R04225, EC 1.2.4.4). Catalysed by 2-oxoisovalerate dehydrogenase E1 component subunit alpha: SAMIE_1008480, SAMIE_1016310; 2-oxoisovalerate dehydrogenase E1 component subunit beta: SAMIE_1008490, SAMIE_1016320.
* Prephytoene diphosphate <=> all-trans-Phytoene + Diphosphate (R07270, EC 2.5.1.32). Catalysed by 15-cis-phytoene synthase: SAMIE_1000640.
* Episterol + 2 Ferrocytochrome b5 + Oxygen + 2 H+ <=> 5,7,24(28)-Ergostatrienol + 2 Ferricytochrome b5 + 2 H2O (R07505). Catalysed by Delta7-sterol 5-desaturase: SAMIE_1021640.
* Enzyme N6-(dihydrolipoyl)lysine + NAD+ <=> Enzyme N6-(lipoyl)lysine + NADH + H+ (R07618, EC 1.8.1.4). Catalysed by dihydrolipoyl dehydrogenase: SAMIE_1003620, SAMIE_1005070, SAMIE_1007900.

[Other genes on the map]
* SAMIE_1006670: pyruvate, phosphate dikinase [K01006; EC 2.7.9.1]
* SAMIE_1027410: phosphate acyltransferase PlsX [K03621; EC 2.3.1.274]
* SAMIE_1012330: N-carbamoylputrescine amidase [K12251; EC 3.5.1.53]

[Modules complete in this genome]
* Valine/isoleucine biosynthesis, pyruvate => valine / 2-oxobutanoate => isoleucine (M00019)
* Cysteine biosynthesis, serine => cysteine (M00021)
* Shikimate pathway, phosphoenolpyruvate + erythrose-4P => chorismate (M00022)
* Tryptophan biosynthesis, chorismate => tryptophan (M00023)
* Histidine biosynthesis, PRPP => histidine (M00026)
* Glyoxylate cycle (M00012)
* Threonine biosynthesis, aspartate => homoserine => threonine (M00018)
* Lycopene biosynthesis, geranylgeranyl-PP => lycopene (M00097)
* Trehalose biosynthesis, D-glucose-1P => trehalose (M00565)
* Leucine biosynthesis, 2-oxoisovalerate => 2-oxoisocaproate (M00432)
* dTDP-L-Rha biosynthesis, Glc-1P => dTDP-L-Rha (M00793)
* Zeaxanthin biosynthesis, lycopene => beta-carotene => zeaxanthin (M01045)

[Related pathways]
* Glycolysis / Gluconeogenesis; Citrate cycle (TCA cycle); Pentose phosphate pathway; Ascorbate and aldarate metabolism; Mycolic acid biosynthesis; Steroid biosynthesis; Ubiquinone and other terpenoid-quinone biosynthesis; Arginine biosynthesis; Purine metabolism; Alanine, aspartate and glutamate metabolism; Glycine, serine and threonine metabolism; Monobactam biosynthesis; Cysteine and methionine metabolism; Valine, leucine and isoleucine degradation; Valine, leucine and isoleucine biosynthesis; Lysine biosynthesis; Carbapenem biosynthesis; Histidine metabolism; Tryptophan metabolism; Phenylalanine, tyrosine and tryptophan biosynthesis; Novobiocin biosynthesis; Cyanoamino acid metabolism; Starch and sucrose metabolism; Streptomycin biosynthesis; Polyketide sugar unit biosynthesis; Acarbose and validamycin biosynthesis; Glycerolipid metabolism; Glycerophospholipid metabolism; alpha-Linolenic acid metabolism; Glyoxylate and dicarboxylate metabolism; Butanoate metabolism; Riboflavin metabolism; Pantothenate and CoA biosynthesis; Porphyrin metabolism; Terpenoid backbone biosynthesis; Carotenoid biosynthesis; Biosynthesis of various alkaloids; Biosynthesis of various plant secondary metabolites
